Organism: Homo sapiens

Associated metabolites
PA(20:4(5Z,8Z,11Z,14Z)/20:4(8Z,11Z,14Z,17Z)-2OH(5S,6R)); PA(20:4(5Z,8Z,11Z,14Z)/20:5(5Z,8Z,10E,14Z,17Z)-OH(12)); PA(20:4(5Z,8Z,11Z,14Z)/20:5(5Z,8Z,11Z,14Z,16E)-OH(18)); PA(20:4(5Z,8Z,11Z,14Z)/20:5(5Z,8Z,11Z,14Z,16E)-OH(18R)); PA(20:4(5Z,8Z,11Z,14Z)/20:5(5Z,8Z,11Z,14Z,17Z)); PA(20:4(5Z,8Z,11Z,14Z)/20:5(6E,8Z,11Z,14Z,17Z)-OH(5)); PA(20:4(5Z,8Z,11Z,14Z)/20:5(7Z,9Z,11E,13E,17Z)-3OH(5,6,15)); PA(20:4(5Z,8Z,11Z,14Z)/22:0); PA(20:4(5Z,8Z,11Z,14Z)/22:1(13Z)); PA(20:4(5Z,8Z,11Z,14Z)/22:2(13Z,16Z)); PA(20:4(5Z,8Z,11Z,14Z)/22:4(7Z,10Z,13Z,16Z)); PA(20:4(5Z,8Z,11Z,14Z)/22:5(4Z,7Z,10Z,13Z,16Z)); PA(20:4(5Z,8Z,11Z,14Z)/22:5(4Z,7Z,10Z,13Z,19Z)-O(16,17)); PA(20:4(5Z,8Z,11Z,14Z)/22:5(7Z,10Z,13Z,16Z,19Z)); PA(20:4(5Z,8Z,11Z,14Z)/22:6(4Z,7Z,10Z,12E,16Z,19Z)-OH(14)); PA(20:4(5Z,8Z,11Z,14Z)/22:6(4Z,7Z,10Z,13E,15E,19Z)-OH(17)); PA(20:4(5Z,8Z,11Z,14Z)/22:6(4Z,7Z,10Z,13Z,16Z,19Z)); PA(20:4(5Z,8Z,11Z,14Z)/22:6(4Z,7Z,11E,13Z,15E,19Z)-2OH(10S,17)); PA(20:4(5Z,8Z,11Z,14Z)/22:6(4Z,8Z,10Z,13Z,16Z,19Z)-OH(7)); PA(20:4(5Z,8Z,11Z,14Z)/22:6(5Z,7Z,10Z,13Z,16Z,19Z)-OH(4)); PA(20:4(5Z,8Z,11Z,14Z)/22:6(5Z,8E,10Z,13Z,15E,19Z)-2OH(7S, 17S)); PA(20:4(5Z,8Z,11Z,14Z)/24:0); PA(20:4(5Z,8Z,11Z,14Z)/24:1(15Z)); PA(20:4(5Z,8Z,11Z,14Z)/5-iso PGF2VI); PA(20:4(5Z,8Z,11Z,14Z)/6 keto-PGF1alpha); PA(20:4(5Z,8Z,11Z,14Z)/LTE4); PA(20:4(5Z,8Z,11Z,14Z)/PGD1); PA(20:4(5Z,8Z,11Z,14Z)/PGD2); PA(20:4(5Z,8Z,11Z,14Z)/PGE1); PA(20:4(5Z,8Z,11Z,14Z)/PGE2); PA(20:4(5Z,8Z,11Z,14Z)/PGF1alpha); PA(20:4(5Z,8Z,11Z,14Z)/PGF2alpha); PA(20:4(5Z,8Z,11Z,14Z)/PGJ2); PA(20:4(5Z,8Z,11Z,14Z)/TXB2); PA(20:4(6E,8Z,11Z,13E)-2OH(5S,15S)/10:0); PA(20:4(6E,8Z,11Z,13E)-2OH(5S,15S)/12:0); PA(20:4(6E,8Z,11Z,13E)-2OH(5S,15S)/13:0); PA(20:4(6E,8Z,11Z,13E)-2OH(5S,15S)/14:0); PA(20:4(6E,8Z,11Z,13E)-2OH(5S,15S)/14:1(9Z)); PA(20:4(6E,8Z,11Z,13E)-2OH(5S,15S)/15:0); PA(20:4(6E,8Z,11Z,13E)-2OH(5S,15S)/16:0); PA(20:4(6E,8Z,11Z,13E)-2OH(5S,15S)/16:1(9Z)); PA(20:4(6E,8Z,11Z,13E)-2OH(5S,15S)/17:0); PA(20:4(6E,8Z,11Z,13E)-2OH(5S,15S)/18:0); PA(20:4(6E,8Z,11Z,13E)-2OH(5S,15S)/18:1(11Z)); PA(20:4(6E,8Z,11Z,13E)-2OH(5S,15S)/18:1(9Z)); PA(20:4(6E,8Z,11Z,13E)-2OH(5S,15S)/18:2(9Z,11Z)); PA(20:4(6E,8Z,11Z,13E)-2OH(5S,15S)/18:2(9Z,12Z)); PA(20:4(6E,8Z,11Z,13E)-2OH(5S,15S)/18:3(6Z,9Z,12Z)); PA(20:4(6E,8Z,11Z,13E)-2OH(5S,15S)/18:3(9Z,12Z,15Z)); PA(20:4(6E,8Z,11Z,13E)-2OH(5S,15S)/18:4(6Z,9Z,12Z,15Z)); PA(20:4(6E,8Z,11Z,13E)-2OH(5S,15S)/19:0); PA(20:4(6E,8Z,11Z,13E)-2OH(5S,15S)/19:2(10Z,13Z)); PA(20:4(6E,8Z,11Z,13E)-2OH(5S,15S)/20:0); PA(20:4(6E,8Z,11Z,13E)-2OH(5S,15S)/20:1(11Z)); PA(20:4(6E,8Z,11Z,13E)-2OH(5S,15S)/20:2(11Z,14Z)); PA(20:4(6E,8Z,11Z,13E)-2OH(5S,15S)/20:3(5Z,8Z,11Z)); PA(20:4(6E,8Z,11Z,13E)-2OH(5S,15S)/20:3(8Z,11Z,14Z)); PA(20:4(6E,8Z,11Z,13E)-2OH(5S,15S)/20:4(5Z,8Z,11Z,14Z)); PA(20:4(6E,8Z,11Z,13E)-2OH(5S,15S)/20:4(8Z,11Z,14Z,17Z)); PA(20:4(6E,8Z,11Z,13E)-2OH(5S,15S)/20:5(5Z,8Z,11Z,14Z,17Z)); PA(20:4(6E,8Z,11Z,13E)-2OH(5S,15S)/21:0); PA(20:4(6E,8Z,11Z,13E)-2OH(5S,15S)/22:0); PA(20:4(6E,8Z,11Z,13E)-2OH(5S,15S)/22:1(13Z)); PA(20:4(6E,8Z,11Z,13E)-2OH(5S,15S)/22:2(13Z,16Z)); PA(20:4(6E,8Z,11Z,13E)-2OH(5S,15S)/22:4(7Z,10Z,13Z,16Z)); PA(20:4(6E,8Z,11Z,13E)-2OH(5S,15S)/22:5(4Z,7Z,10Z,13Z,16Z)); PA(20:4(6E,8Z,11Z,13E)-2OH(5S,15S)/22:5(7Z,10Z,13Z,16Z,19Z)); PA(20:4(6E,8Z,11Z,13E)-2OH(5S,15S)/22:6(4Z,7Z,10Z,13Z,16Z,19Z)); PA(20:4(6E,8Z,11Z,13E)-2OH(5S,15S)/24:0); PA(20:4(6E,8Z,11Z,13E)-2OH(5S,15S)/24:1(15Z)); PA(20:4(6E,8Z,11Z,13E)-2OH(5S,15S)/2:0); PA(20:4(6E,8Z,11Z,13E)-2OH(5S,15S)/8:0); PA(20:4(6E,8Z,11Z,13E)-2OH(5S,15S)/a-13:0); PA(20:4(6E,8Z,11Z,13E)-2OH(5S,15S)/a-15:0); PA(20:4(6E,8Z,11Z,13E)-2OH(5S,15S)/a-17:0); PA(20:4(6E,8Z,11Z,13E)-2OH(5S,15S)/a-21:0); PA(20:4(6E,8Z,11Z,13E)-2OH(5S,15S)/a-25:0); PA(20:4(6E,8Z,11Z,13E)-2OH(5S,15S)/i-12:0); PA(20:4(6E,8Z,11Z,13E)-2OH(5S,15S)/i-13:0); PA(20:4(6E,8Z,11Z,13E)-2OH(5S,15S)/i-14:0); PA(20:4(6E,8Z,11Z,13E)-2OH(5S,15S)/i-15:0); PA(20:4(6E,8Z,11Z,13E)-2OH(5S,15S)/i-16:0); PA(20:4(6E,8Z,11Z,13E)-2OH(5S,15S)/i-17:0); PA(20:4(6E,8Z,11Z,13E)-2OH(5S,15S)/i-18:0); PA(20:4(6E,8Z,11Z,13E)-2OH(5S,15S)/i-19:0); PA(20:4(6E,8Z,11Z,13E)-2OH(5S,15S)/i-20:0); PA(20:4(6E,8Z,11Z,13E)-2OH(5S,15S)/i-21:0); PA(20:4(6E,8Z,11Z,13E)-2OH(5S,15S)/i-22:0); PA(20:4(6E,8Z,11Z,13E)-2OH(5S,15S)/i-24:0); PA(20:4(6E,8Z,11Z,13E)-2OH(5S,15S)/P-16:0); PA(20:4(6E,8Z,11Z,14Z)+=O(5)/10:0); PA(20:4(6E,8Z,11Z,14Z)+=O(5)/12:0); PA(20:4(6E,8Z,11Z,14Z)+=O(5)/13:0); PA(20:4(6E,8Z,11Z,14Z)+=O(5)/14:0); PA(20:4(6E,8Z,11Z,14Z)+=O(5)/14:1(9Z)); PA(20:4(6E,8Z,11Z,14Z)+=O(5)/15:0); PA(20:4(6E,8Z,11Z,14Z)+=O(5)/16:0); PA(20:4(6E,8Z,11Z,14Z)+=O(5)/16:1(9Z)); PA(20:4(6E,8Z,11Z,14Z)+=O(5)/17:0); PA(20:4(6E,8Z,11Z,14Z)+=O(5)/18:0); PA(20:4(6E,8Z,11Z,14Z)+=O(5)/18:1(11Z)); PA(20:4(6E,8Z,11Z,14Z)+=O(5)/18:1(9Z)); PA(20:4(6E,8Z,11Z,14Z)+=O(5)/18:2(9Z,11Z)); PA(20:4(6E,8Z,11Z,14Z)+=O(5)/18:2(9Z,12Z)); PA(20:4(6E,8Z,11Z,14Z)+=O(5)/18:3(6Z,9Z,12Z)); PA(20:4(6E,8Z,11Z,14Z)+=O(5)/18:3(9Z,12Z,15Z)); PA(20:4(6E,8Z,11Z,14Z)+=O(5)/18:4(6Z,9Z,12Z,15Z)); PA(20:4(6E,8Z,11Z,14Z)+=O(5)/19:0); PA(20:4(6E,8Z,11Z,14Z)+=O(5)/19:2(10Z,13Z)); PA(20:4(6E,8Z,11Z,14Z)+=O(5)/20:0); PA(20:4(6E,8Z,11Z,14Z)+=O(5)/20:1(11Z)); PA(20:4(6E,8Z,11Z,14Z)+=O(5)/20:2(11Z,14Z)); PA(20:4(6E,8Z,11Z,14Z)+=O(5)/20:3(5Z,8Z,11Z)); PA(20:4(6E,8Z,11Z,14Z)+=O(5)/20:3(8Z,11Z,14Z)); PA(20:4(6E,8Z,11Z,14Z)+=O(5)/20:4(5Z,8Z,11Z,14Z)); PA(20:4(6E,8Z,11Z,14Z)+=O(5)/20:4(8Z,11Z,14Z,17Z)); PA(20:4(6E,8Z,11Z,14Z)+=O(5)/20:5(5Z,8Z,11Z,14Z,17Z)); PA(20:4(6E,8Z,11Z,14Z)+=O(5)/21:0); PA(20:4(6E,8Z,11Z,14Z)+=O(5)/22:0); PA(20:4(6E,8Z,11Z,14Z)+=O(5)/22:1(13Z)); PA(20:4(6E,8Z,11Z,14Z)+=O(5)/22:2(13Z,16Z)); PA(20:4(6E,8Z,11Z,14Z)+=O(5)/22:4(7Z,10Z,13Z,16Z)); PA(20:4(6E,8Z,11Z,14Z)+=O(5)/22:5(4Z,7Z,10Z,13Z,16Z)); PA(20:4(6E,8Z,11Z,14Z)+=O(5)/22:5(7Z,10Z,13Z,16Z,19Z)); PA(20:4(6E,8Z,11Z,14Z)+=O(5)/22:6(4Z,7Z,10Z,13Z,16Z,19Z)); PA(20:4(6E,8Z,11Z,14Z)+=O(5)/24:0); PA(20:4(6E,8Z,11Z,14Z)+=O(5)/24:1(15Z)); PA(20:4(6E,8Z,11Z,14Z)+=O(5)/2:0); PA(20:4(6E,8Z,11Z,14Z)+=O(5)/8:0); PA(20:4(6E,8Z,11Z,14Z)+=O(5)/a-13:0); PA(20:4(6E,8Z,11Z,14Z)+=O(5)/a-15:0); PA(20:4(6E,8Z,11Z,14Z)+=O(5)/a-17:0); PA(20:4(6E,8Z,11Z,14Z)+=O(5)/a-21:0); PA(20:4(6E,8Z,11Z,14Z)+=O(5)/a-25:0); PA(20:4(6E,8Z,11Z,14Z)+=O(5)/i-12:0); PA(20:4(6E,8Z,11Z,14Z)+=O(5)/i-13:0); PA(20:4(6E,8Z,11Z,14Z)+=O(5)/i-14:0); PA(20:4(6E,8Z,11Z,14Z)+=O(5)/i-15:0); PA(20:4(6E,8Z,11Z,14Z)+=O(5)/i-16:0); PA(20:4(6E,8Z,11Z,14Z)+=O(5)/i-17:0); PA(20:4(6E,8Z,11Z,14Z)+=O(5)/i-18:0); PA(20:4(6E,8Z,11Z,14Z)+=O(5)/i-19:0); PA(20:4(6E,8Z,11Z,14Z)+=O(5)/i-20:0); PA(20:4(6E,8Z,11Z,14Z)+=O(5)/i-21:0); PA(20:4(6E,8Z,11Z,14Z)+=O(5)/i-22:0); PA(20:4(6E,8Z,11Z,14Z)+=O(5)/i-24:0); PA(20:4(6E,8Z,11Z,14Z)+=O(5)/P-16:0); PA(20:4(6E,8Z,11Z,14Z)-OH(5S)/10:0); PA(20:4(6E,8Z,11Z,14Z)-OH(5S)/12:0); PA(20:4(6E,8Z,11Z,14Z)-OH(5S)/13:0); PA(20:4(6E,8Z,11Z,14Z)-OH(5S)/14:0); PA(20:4(6E,8Z,11Z,14Z)-OH(5S)/14:1(9Z)); PA(20:4(6E,8Z,11Z,14Z)-OH(5S)/15:0); PA(20:4(6E,8Z,11Z,14Z)-OH(5S)/16:0); PA(20:4(6E,8Z,11Z,14Z)-OH(5S)/16:1(9Z)); PA(20:4(6E,8Z,11Z,14Z)-OH(5S)/17:0); PA(20:4(6E,8Z,11Z,14Z)-OH(5S)/18:0); PA(20:4(6E,8Z,11Z,14Z)-OH(5S)/18:1(11Z)); PA(20:4(6E,8Z,11Z,14Z)-OH(5S)/18:1(9Z)); PA(20:4(6E,8Z,11Z,14Z)-OH(5S)/18:2(9Z,11Z)); PA(20:4(6E,8Z,11Z,14Z)-OH(5S)/18:2(9Z,12Z)); PA(20:4(6E,8Z,11Z,14Z)-OH(5S)/18:3(6Z,9Z,12Z)); PA(20:4(6E,8Z,11Z,14Z)-OH(5S)/18:3(9Z,12Z,15Z)); PA(20:4(6E,8Z,11Z,14Z)-OH(5S)/18:4(6Z,9Z,12Z,15Z)); PA(20:4(6E,8Z,11Z,14Z)-OH(5S)/19:0); PA(20:4(6E,8Z,11Z,14Z)-OH(5S)/19:2(10Z,13Z)); PA(20:4(6E,8Z,11Z,14Z)-OH(5S)/20:0); PA(20:4(6E,8Z,11Z,14Z)-OH(5S)/20:1(11Z)); PA(20:4(6E,8Z,11Z,14Z)-OH(5S)/20:2(11Z,14Z)); PA(20:4(6E,8Z,11Z,14Z)-OH(5S)/20:3(5Z,8Z,11Z)); PA(20:4(6E,8Z,11Z,14Z)-OH(5S)/20:3(8Z,11Z,14Z)); PA(20:4(6E,8Z,11Z,14Z)-OH(5S)/20:4(5Z,8Z,11Z,14Z)); PA(20:4(6E,8Z,11Z,14Z)-OH(5S)/20:4(8Z,11Z,14Z,17Z)); PA(20:4(6E,8Z,11Z,14Z)-OH(5S)/20:5(5Z,8Z,11Z,14Z,17Z)); PA(20:4(6E,8Z,11Z,14Z)-OH(5S)/21:0); PA(20:4(6E,8Z,11Z,14Z)-OH(5S)/22:0); PA(20:4(6E,8Z,11Z,14Z)-OH(5S)/22:1(13Z)); PA(20:4(6E,8Z,11Z,14Z)-OH(5S)/22:2(13Z,16Z)); PA(20:4(6E,8Z,11Z,14Z)-OH(5S)/22:4(7Z,10Z,13Z,16Z)); PA(20:4(6E,8Z,11Z,14Z)-OH(5S)/22:5(4Z,7Z,10Z,13Z,16Z)); PA(20:4(6E,8Z,11Z,14Z)-OH(5S)/22:5(7Z,10Z,13Z,16Z,19Z)); PA(20:4(6E,8Z,11Z,14Z)-OH(5S)/22:6(4Z,7Z,10Z,13Z,16Z,19Z)); PA(20:4(6E,8Z,11Z,14Z)-OH(5S)/24:0); PA(20:4(6E,8Z,11Z,14Z)-OH(5S)/24:1(15Z)); PA(20:4(6E,8Z,11Z,14Z)-OH(5S)/2:0); PA(20:4(6E,8Z,11Z,14Z)-OH(5S)/8:0); PA(20:4(6E,8Z,11Z,14Z)-OH(5S)/a-13:0); PA(20:4(6E,8Z,11Z,14Z)-OH(5S)/a-15:0); PA(20:4(6E,8Z,11Z,14Z)-OH(5S)/a-17:0); PA(20:4(6E,8Z,11Z,14Z)-OH(5S)/a-21:0); PA(20:4(6E,8Z,11Z,14Z)-OH(5S)/a-25:0); PA(20:4(6E,8Z,11Z,14Z)-OH(5S)/i-12:0); PA(20:4(6E,8Z,11Z,14Z)-OH(5S)/i-13:0); PA(20:4(6E,8Z,11Z,14Z)-OH(5S)/i-14:0); PA(20:4(6E,8Z,11Z,14Z)-OH(5S)/i-15:0); PA(20:4(6E,8Z,11Z,14Z)-OH(5S)/i-16:0); PA(20:4(6E,8Z,11Z,14Z)-OH(5S)/i-17:0); PA(20:4(6E,8Z,11Z,14Z)-OH(5S)/i-18:0); PA(20:4(6E,8Z,11Z,14Z)-OH(5S)/i-19:0); PA(20:4(6E,8Z,11Z,14Z)-OH(5S)/i-20:0); PA(20:4(6E,8Z,11Z,14Z)-OH(5S)/i-21:0); PA(20:4(6E,8Z,11Z,14Z)-OH(5S)/i-22:0); PA(20:4(6E,8Z,11Z,14Z)-OH(5S)/i-24:0); PA(20:4(6E,8Z,11Z,14Z)-OH(5S)/P-16:0); PA(20:4(6Z,8E,10E,14Z)-2OH(5S,12R)/10:0); PA(20:4(6Z,8E,10E,14Z)-2OH(5S,12R)/12:0); PA(20:4(6Z,8E,10E,14Z)-2OH(5S,12R)/13:0); PA(20:4(6Z,8E,10E,14Z)-2OH(5S,12R)/14:0); PA(20:4(6Z,8E,10E,14Z)-2OH(5S,12R)/14:1(9Z)); PA(20:4(6Z,8E,10E,14Z)-2OH(5S,12R)/15:0); PA(20:4(6Z,8E,10E,14Z)-2OH(5S,12R)/16:0); PA(20:4(6Z,8E,10E,14Z)-2OH(5S,12R)/16:1(9Z)); PA(20:4(6Z,8E,10E,14Z)-2OH(5S,12R)/17:0); PA(20:4(6Z,8E,10E,14Z)-2OH(5S,12R)/18:0); PA(20:4(6Z,8E,10E,14Z)-2OH(5S,12R)/18:1(11Z)); PA(20:4(6Z,8E,10E,14Z)-2OH(5S,12R)/18:1(9Z)); PA(20:4(6Z,8E,10E,14Z)-2OH(5S,12R)/18:2(9Z,11Z)); PA(20:4(6Z,8E,10E,14Z)-2OH(5S,12R)/18:2(9Z,12Z)); PA(20:4(6Z,8E,10E,14Z)-2OH(5S,12R)/18:3(6Z,9Z,12Z)); PA(20:4(6Z,8E,10E,14Z)-2OH(5S,12R)/18:3(9Z,12Z,15Z)); PA(20:4(6Z,8E,10E,14Z)-2OH(5S,12R)/18:4(6Z,9Z,12Z,15Z)); PA(20:4(6Z,8E,10E,14Z)-2OH(5S,12R)/19:0); PA(20:4(6Z,8E,10E,14Z)-2OH(5S,12R)/19:2(10Z,13Z)); PA(20:4(6Z,8E,10E,14Z)-2OH(5S,12R)/20:0); PA(20:4(6Z,8E,10E,14Z)-2OH(5S,12R)/20:1(11Z)); PA(20:4(6Z,8E,10E,14Z)-2OH(5S,12R)/20:2(11Z,14Z)); PA(20:4(6Z,8E,10E,14Z)-2OH(5S,12R)/20:3(5Z,8Z,11Z)); PA(20:4(6Z,8E,10E,14Z)-2OH(5S,12R)/20:3(8Z,11Z,14Z)); PA(20:4(6Z,8E,10E,14Z)-2OH(5S,12R)/20:4(5Z,8Z,11Z,14Z)); PA(20:4(6Z,8E,10E,14Z)-2OH(5S,12R)/20:4(8Z,11Z,14Z,17Z)); PA(20:4(6Z,8E,10E,14Z)-2OH(5S,12R)/20:5(5Z,8Z,11Z,14Z,17Z)); PA(20:4(6Z,8E,10E,14Z)-2OH(5S,12R)/21:0); PA(20:4(6Z,8E,10E,14Z)-2OH(5S,12R)/22:0); PA(20:4(6Z,8E,10E,14Z)-2OH(5S,12R)/22:1(13Z)); PA(20:4(6Z,8E,10E,14Z)-2OH(5S,12R)/22:2(13Z,16Z)); PA(20:4(6Z,8E,10E,14Z)-2OH(5S,12R)/22:4(7Z,10Z,13Z,16Z)); PA(20:4(6Z,8E,10E,14Z)-2OH(5S,12R)/22:5(4Z,7Z,10Z,13Z,16Z)); PA(20:4(6Z,8E,10E,14Z)-2OH(5S,12R)/22:5(7Z,10Z,13Z,16Z,19Z)); PA(20:4(6Z,8E,10E,14Z)-2OH(5S,12R)/22:6(4Z,7Z,10Z,13Z,16Z,19Z)); PA(20:4(6Z,8E,10E,14Z)-2OH(5S,12R)/24:0); PA(20:4(6Z,8E,10E,14Z)-2OH(5S,12R)/24:1(15Z)); PA(20:4(6Z,8E,10E,14Z)-2OH(5S,12R)/2:0); PA(20:4(6Z,8E,10E,14Z)-2OH(5S,12R)/8:0); PA(20:4(6Z,8E,10E,14Z)-2OH(5S,12R)/a-13:0); PA(20:4(6Z,8E,10E,14Z)-2OH(5S,12R)/a-15:0); PA(20:4(6Z,8E,10E,14Z)-2OH(5S,12R)/a-17:0); PA(20:4(6Z,8E,10E,14Z)-2OH(5S,12R)/a-21:0); PA(20:4(6Z,8E,10E,14Z)-2OH(5S,12R)/a-25:0); PA(20:4(6Z,8E,10E,14Z)-2OH(5S,12R)/i-12:0); PA(20:4(6Z,8E,10E,14Z)-2OH(5S,12R)/i-13:0); PA(20:4(6Z,8E,10E,14Z)-2OH(5S,12R)/i-14:0); PA(20:4(6Z,8E,10E,14Z)-2OH(5S,12R)/i-15:0); PA(20:4(6Z,8E,10E,14Z)-2OH(5S,12R)/i-16:0); PA(20:4(6Z,8E,10E,14Z)-2OH(5S,12R)/i-17:0); PA(20:4(6Z,8E,10E,14Z)-2OH(5S,12R)/i-18:0); PA(20:4(6Z,8E,10E,14Z)-2OH(5S,12R)/i-19:0); PA(20:4(6Z,8E,10E,14Z)-2OH(5S,12R)/i-20:0); PA(20:4(6Z,8E,10E,14Z)-2OH(5S,12R)/i-21:0); PA(20:4(6Z,8E,10E,14Z)-2OH(5S,12R)/i-22:0); PA(20:4(6Z,8E,10E,14Z)-2OH(5S,12R)/i-24:0); PA(20:4(6Z,8E,10E,14Z)-2OH(5S,12R)/P-16:0); PA(20:4(7E,9E,11Z,13E)-3OH(5S,6R,15S)/10:0); PA(20:4(7E,9E,11Z,13E)-3OH(5S,6R,15S)/12:0); PA(20:4(7E,9E,11Z,13E)-3OH(5S,6R,15S)/13:0); PA(20:4(7E,9E,11Z,13E)-3OH(5S,6R,15S)/14:0); PA(20:4(7E,9E,11Z,13E)-3OH(5S,6R,15S)/14:1(9Z)); PA(20:4(7E,9E,11Z,13E)-3OH(5S,6R,15S)/15:0); PA(20:4(7E,9E,11Z,13E)-3OH(5S,6R,15S)/16:0); PA(20:4(7E,9E,11Z,13E)-3OH(5S,6R,15S)/16:1(9Z)); PA(20:4(7E,9E,11Z,13E)-3OH(5S,6R,15S)/17:0); PA(20:4(7E,9E,11Z,13E)-3OH(5S,6R,15S)/18:0); PA(20:4(7E,9E,11Z,13E)-3OH(5S,6R,15S)/18:1(11Z)); PA(20:4(7E,9E,11Z,13E)-3OH(5S,6R,15S)/18:1(9Z)); PA(20:4(7E,9E,11Z,13E)-3OH(5S,6R,15S)/18:2(9Z,11Z)); PA(20:4(7E,9E,11Z,13E)-3OH(5S,6R,15S)/18:2(9Z,12Z)); PA(20:4(7E,9E,11Z,13E)-3OH(5S,6R,15S)/18:3(6Z,9Z,12Z)); PA(20:4(7E,9E,11Z,13E)-3OH(5S,6R,15S)/18:3(9Z,12Z,15Z)); PA(20:4(7E,9E,11Z,13E)-3OH(5S,6R,15S)/18:4(6Z,9Z,12Z,15Z)); PA(20:4(7E,9E,11Z,13E)-3OH(5S,6R,15S)/19:0); PA(20:4(7E,9E,11Z,13E)-3OH(5S,6R,15S)/19:2(10Z,13Z)); PA(20:4(7E,9E,11Z,13E)-3OH(5S,6R,15S)/20:0); PA(20:4(7E,9E,11Z,13E)-3OH(5S,6R,15S)/20:1(11Z)); PA(20:4(7E,9E,11Z,13E)-3OH(5S,6R,15S)/20:2(11Z,14Z)); PA(20:4(7E,9E,11Z,13E)-3OH(5S,6R,15S)/20:3(5Z,8Z,11Z)); PA(20:4(7E,9E,11Z,13E)-3OH(5S,6R,15S)/20:3(8Z,11Z,14Z)); PA(20:4(7E,9E,11Z,13E)-3OH(5S,6R,15S)/20:4(5Z,8Z,11Z,14Z)); PA(20:4(7E,9E,11Z,13E)-3OH(5S,6R,15S)/20:4(8Z,11Z,14Z,17Z)); PA(20:4(7E,9E,11Z,13E)-3OH(5S,6R,15S)/20:5(5Z,8Z,11Z,14Z,17Z)); PA(20:4(7E,9E,11Z,13E)-3OH(5S,6R,15S)/21:0); PA(20:4(7E,9E,11Z,13E)-3OH(5S,6R,15S)/22:0); PA(20:4(7E,9E,11Z,13E)-3OH(5S,6R,15S)/22:1(13Z)); PA(20:4(7E,9E,11Z,13E)-3OH(5S,6R,15S)/22:2(13Z,16Z)); PA(20:4(7E,9E,11Z,13E)-3OH(5S,6R,15S)/22:4(7Z,10Z,13Z,16Z)); PA(20:4(7E,9E,11Z,13E)-3OH(5S,6R,15S)/22:5(4Z,7Z,10Z,13Z,16Z)); PA(20:4(7E,9E,11Z,13E)-3OH(5S,6R,15S)/22:5(7Z,10Z,13Z,16Z,19Z)); PA(20:4(7E,9E,11Z,13E)-3OH(5S,6R,15S)/22:6(4Z,7Z,10Z,13Z,16Z,19Z)); PA(20:4(7E,9E,11Z,13E)-3OH(5S,6R,15S)/24:0); PA(20:4(7E,9E,11Z,13E)-3OH(5S,6R,15S)/24:1(15Z)); PA(20:4(7E,9E,11Z,13E)-3OH(5S,6R,15S)/2:0); PA(20:4(7E,9E,11Z,13E)-3OH(5S,6R,15S)/8:0); PA(20:4(7E,9E,11Z,13E)-3OH(5S,6R,15S)/a-13:0); PA(20:4(7E,9E,11Z,13E)-3OH(5S,6R,15S)/a-15:0); PA(20:4(7E,9E,11Z,13E)-3OH(5S,6R,15S)/a-17:0); PA(20:4(7E,9E,11Z,13E)-3OH(5S,6R,15S)/a-21:0); PA(20:4(7E,9E,11Z,13E)-3OH(5S,6R,15S)/a-25:0); PA(20:4(7E,9E,11Z,13E)-3OH(5S,6R,15S)/i-12:0); PA(20:4(7E,9E,11Z,13E)-3OH(5S,6R,15S)/i-13:0); PA(20:4(7E,9E,11Z,13E)-3OH(5S,6R,15S)/i-14:0); PA(20:4(7E,9E,11Z,13E)-3OH(5S,6R,15S)/i-15:0); PA(20:4(7E,9E,11Z,13E)-3OH(5S,6R,15S)/i-16:0); PA(20:4(7E,9E,11Z,13E)-3OH(5S,6R,15S)/i-17:0); PA(20:4(7E,9E,11Z,13E)-3OH(5S,6R,15S)/i-18:0); PA(20:4(7E,9E,11Z,13E)-3OH(5S,6R,15S)/i-19:0); PA(20:4(7E,9E,11Z,13E)-3OH(5S,6R,15S)/i-20:0); PA(20:4(7E,9E,11Z,13E)-3OH(5S,6R,15S)/i-21:0); PA(20:4(7E,9E,11Z,13E)-3OH(5S,6R,15S)/i-22:0); PA(20:4(7E,9E,11Z,13E)-3OH(5S,6R,15S)/i-24:0); PA(20:4(7E,9E,11Z,13E)-3OH(5S,6R,15S)/P-16:0); PA(20:4(8Z,11Z,14Z,17Z)-2OH(5S,6R)/10:0); PA(20:4(8Z,11Z,14Z,17Z)-2OH(5S,6R)/12:0); PA(20:4(8Z,11Z,14Z,17Z)-2OH(5S,6R)/13:0); PA(20:4(8Z,11Z,14Z,17Z)-2OH(5S,6R)/14:0); PA(20:4(8Z,11Z,14Z,17Z)-2OH(5S,6R)/14:1(9Z)); PA(20:4(8Z,11Z,14Z,17Z)-2OH(5S,6R)/15:0); PA(20:4(8Z,11Z,14Z,17Z)-2OH(5S,6R)/16:0); PA(20:4(8Z,11Z,14Z,17Z)-2OH(5S,6R)/16:1(9Z)); PA(20:4(8Z,11Z,14Z,17Z)-2OH(5S,6R)/17:0); PA(20:4(8Z,11Z,14Z,17Z)-2OH(5S,6R)/18:0); PA(20:4(8Z,11Z,14Z,17Z)-2OH(5S,6R)/18:1(11Z)); PA(20:4(8Z,11Z,14Z,17Z)-2OH(5S,6R)/18:1(9Z)); PA(20:4(8Z,11Z,14Z,17Z)-2OH(5S,6R)/18:2(9Z,11Z)); PA(20:4(8Z,11Z,14Z,17Z)-2OH(5S,6R)/18:2(9Z,12Z)); PA(20:4(8Z,11Z,14Z,17Z)-2OH(5S,6R)/18:3(6Z,9Z,12Z)); PA(20:4(8Z,11Z,14Z,17Z)-2OH(5S,6R)/18:3(9Z,12Z,15Z)); PA(20:4(8Z,11Z,14Z,17Z)-2OH(5S,6R)/18:4(6Z,9Z,12Z,15Z)); PA(20:4(8Z,11Z,14Z,17Z)-2OH(5S,6R)/19:0); PA(20:4(8Z,11Z,14Z,17Z)-2OH(5S,6R)/19:2(10Z,13Z)); PA(20:4(8Z,11Z,14Z,17Z)-2OH(5S,6R)/20:0); PA(20:4(8Z,11Z,14Z,17Z)-2OH(5S,6R)/20:1(11Z)); PA(20:4(8Z,11Z,14Z,17Z)-2OH(5S,6R)/20:2(11Z,14Z)); PA(20:4(8Z,11Z,14Z,17Z)-2OH(5S,6R)/20:3(5Z,8Z,11Z)); PA(20:4(8Z,11Z,14Z,17Z)-2OH(5S,6R)/20:3(8Z,11Z,14Z)); PA(20:4(8Z,11Z,14Z,17Z)-2OH(5S,6R)/20:4(5Z,8Z,11Z,14Z)); PA(20:4(8Z,11Z,14Z,17Z)-2OH(5S,6R)/20:4(8Z,11Z,14Z,17Z)); PA(20:4(8Z,11Z,14Z,17Z)-2OH(5S,6R)/20:5(5Z,8Z,11Z,14Z,17Z)); PA(20:4(8Z,11Z,14Z,17Z)-2OH(5S,6R)/21:0); PA(20:4(8Z,11Z,14Z,17Z)-2OH(5S,6R)/22:0); PA(20:4(8Z,11Z,14Z,17Z)-2OH(5S,6R)/22:1(13Z)); PA(20:4(8Z,11Z,14Z,17Z)-2OH(5S,6R)/22:2(13Z,16Z)); PA(20:4(8Z,11Z,14Z,17Z)-2OH(5S,6R)/22:4(7Z,10Z,13Z,16Z)); PA(20:4(8Z,11Z,14Z,17Z)-2OH(5S,6R)/22:5(4Z,7Z,10Z,13Z,16Z)); PA(20:4(8Z,11Z,14Z,17Z)-2OH(5S,6R)/22:5(7Z,10Z,13Z,16Z,19Z)); PA(20:4(8Z,11Z,14Z,17Z)-2OH(5S,6R)/22:6(4Z,7Z,10Z,13Z,16Z,19Z)); PA(20:4(8Z,11Z,14Z,17Z)-2OH(5S,6R)/24:0); PA(20:4(8Z,11Z,14Z,17Z)-2OH(5S,6R)/24:1(15Z)); PA(20:4(8Z,11Z,14Z,17Z)-2OH(5S,6R)/2:0); PA(20:4(8Z,11Z,14Z,17Z)-2OH(5S,6R)/8:0); PA(20:4(8Z,11Z,14Z,17Z)-2OH(5S,6R)/a-13:0); PA(20:4(8Z,11Z,14Z,17Z)-2OH(5S,6R)/a-15:0); PA(20:4(8Z,11Z,14Z,17Z)-2OH(5S,6R)/a-17:0); PA(20:4(8Z,11Z,14Z,17Z)-2OH(5S,6R)/a-21:0); PA(20:4(8Z,11Z,14Z,17Z)-2OH(5S,6R)/a-25:0); PA(20:4(8Z,11Z,14Z,17Z)-2OH(5S,6R)/i-12:0); PA(20:4(8Z,11Z,14Z,17Z)-2OH(5S,6R)/i-13:0); PA(20:4(8Z,11Z,14Z,17Z)-2OH(5S,6R)/i-14:0); PA(20:4(8Z,11Z,14Z,17Z)-2OH(5S,6R)/i-15:0); PA(20:4(8Z,11Z,14Z,17Z)-2OH(5S,6R)/i-16:0); PA(20:4(8Z,11Z,14Z,17Z)-2OH(5S,6R)/i-17:0); PA(20:4(8Z,11Z,14Z,17Z)-2OH(5S,6R)/i-18:0); PA(20:4(8Z,11Z,14Z,17Z)-2OH(5S,6R)/i-19:0); PA(20:4(8Z,11Z,14Z,17Z)-2OH(5S,6R)/i-20:0); PA(20:4(8Z,11Z,14Z,17Z)-2OH(5S,6R)/i-21:0); PA(20:4(8Z,11Z,14Z,17Z)-2OH(5S,6R)/i-22:0); PA(20:4(8Z,11Z,14Z,17Z)-2OH(5S,6R)/i-24:0); PA(20:4(8Z,11Z,14Z,17Z)-2OH(5S,6R)/P-16:0); PA(20:4(8Z,11Z,14Z,17Z)/14:0); PA(20:4(8Z,11Z,14Z,17Z)/14:1(9Z)); PA(20:4(8Z,11Z,14Z,17Z)/15:0); PA(20:4(8Z,11Z,14Z,17Z)/16:0); PA(20:4(8Z,11Z,14Z,17Z)/16:1(9Z)); PA(20:4(8Z,11Z,14Z,17Z)/18:0); PA(20:4(8Z,11Z,14Z,17Z)/18:1(11Z)); PA(20:4(8Z,11Z,14Z,17Z)/18:1(12Z)-2OH(9,10)); PA(20:4(8Z,11Z,14Z,17Z)/18:1(12Z)-O(9S,10R)); PA(20:4(8Z,11Z,14Z,17Z)/18:1(9Z)); PA(20:4(8Z,11Z,14Z,17Z)/18:1(9Z)-O(12,13)); PA(20:4(8Z,11Z,14Z,17Z)/18:2(10E,12Z)+=O(9)); PA(20:4(8Z,11Z,14Z,17Z)/18:2(9Z,11E)+=O(13)); PA(20:4(8Z,11Z,14Z,17Z)/18:2(9Z,12Z)); PA(20:4(8Z,11Z,14Z,17Z)/18:3(10,12,15)-OH(9)); PA(20:4(8Z,11Z,14Z,17Z)/18:3(6Z,9Z,12Z)); PA(20:4(8Z,11Z,14Z,17Z)/18:3(9,11,15)-OH(13)); PA(20:4(8Z,11Z,14Z,17Z)/18:3(9Z,12Z,15Z)); PA(20:4(8Z,11Z,14Z,17Z)/18:4(6Z,9Z,12Z,15Z)); PA(20:4(8Z,11Z,14Z,17Z)/20:0); PA(20:4(8Z,11Z,14Z,17Z)/20:1(11Z)); PA(20:4(8Z,11Z,14Z,17Z)/20:2(11Z,14Z)); PA(20:4(8Z,11Z,14Z,17Z)/20:3(5Z,11Z,14Z)-O(8,9)); PA(20:4(8Z,11Z,14Z,17Z)/20:3(5Z,8Z,11Z)); PA(20:4(8Z,11Z,14Z,17Z)/20:3(5Z,8Z,11Z)-O(14R,15S)); PA(20:4(8Z,11Z,14Z,17Z)/20:3(5Z,8Z,14Z)-O(11S,12R)); PA(20:4(8Z,11Z,14Z,17Z)/20:3(6,8,11)-OH(5)); PA(20:4(8Z,11Z,14Z,17Z)/20:3(8Z,11Z,14Z)); PA(20:4(8Z,11Z,14Z,17Z)/20:3(8Z,11Z,14Z)-2OH(5,6)); PA(20:4(8Z,11Z,14Z,17Z)/20:3(8Z,11Z,14Z)-O(5,6)); PA(20:4(8Z,11Z,14Z,17Z)/20:4(5E,8Z,12Z,14Z)-OH(11R)); PA(20:4(8Z,11Z,14Z,17Z)/20:4(5Z,7E,11Z,14Z)-OH(9)); PA(20:4(8Z,11Z,14Z,17Z)/20:4(5Z,8Z,10E,14Z)-OH(12S)); PA(20:4(8Z,11Z,14Z,17Z)/20:4(5Z,8Z,11Z,13E)+=O(15)); PA(20:4(8Z,11Z,14Z,17Z)/20:4(5Z,8Z,11Z,13E)-OH(15S)); PA(20:4(8Z,11Z,14Z,17Z)/20:4(5Z,8Z,11Z,14Z)); PA(20:4(8Z,11Z,14Z,17Z)/20:4(5Z,8Z,11Z,14Z)-OH(16R)); PA(20:4(8Z,11Z,14Z,17Z)/20:4(5Z,8Z,11Z,14Z)-OH(17)); PA(20:4(8Z,11Z,14Z,17Z)/20:4(5Z,8Z,11Z,14Z)-OH(18R)); PA(20:4(8Z,11Z,14Z,17Z)/20:4(5Z,8Z,11Z,14Z)-OH(19S)); PA(20:4(8Z,11Z,14Z,17Z)/20:4(5Z,8Z,11Z,14Z)-OH(20)); PA(20:4(8Z,11Z,14Z,17Z)/20:4(6E,8Z,11Z,13E)-2OH(5S,15S)); PA(20:4(8Z,11Z,14Z,17Z)/20:4(6E,8Z,11Z,14Z)+=O(5)); PA(20:4(8Z,11Z,14Z,17Z)/20:4(6E,8Z,11Z,14Z)-OH(5S)); PA(20:4(8Z,11Z,14Z,17Z)/20:4(6Z,8E,10E,14Z)-2OH(5S,12R)); PA(20:4(8Z,11Z,14Z,17Z)/20:4(7E,9E,11Z,13E)-3OH(5S,6R,15S)); PA(20:4(8Z,11Z,14Z,17Z)/20:4(8Z,11Z,14Z,17Z)); PA(20:4(8Z,11Z,14Z,17Z)/20:4(8Z,11Z,14Z,17Z)-2OH(5S,6R)); PA(20:4(8Z,11Z,14Z,17Z)/20:5(5Z,8Z,10E,14Z,17Z)-OH(12)); PA(20:4(8Z,11Z,14Z,17Z)/20:5(5Z,8Z,11Z,14Z,16E)-OH(18)); PA(20:4(8Z,11Z,14Z,17Z)/20:5(5Z,8Z,11Z,14Z,16E)-OH(18R)); PA(20:4(8Z,11Z,14Z,17Z)/20:5(5Z,8Z,11Z,14Z,17Z)); PA(20:4(8Z,11Z,14Z,17Z)/20:5(6E,8Z,11Z,14Z,17Z)-OH(5)); PA(20:4(8Z,11Z,14Z,17Z)/20:5(7Z,9Z,11E,13E,17Z)-3OH(5,6,15)); PA(20:4(8Z,11Z,14Z,17Z)/22:0); PA(20:4(8Z,11Z,14Z,17Z)/22:1(13Z)); PA(20:4(8Z,11Z,14Z,17Z)/22:2(13Z,16Z)); PA(20:4(8Z,11Z,14Z,17Z)/22:4(7Z,10Z,13Z,16Z)); PA(20:4(8Z,11Z,14Z,17Z)/22:5(4Z,7Z,10Z,13Z,16Z)); PA(20:4(8Z,11Z,14Z,17Z)/22:5(4Z,7Z,10Z,13Z,19Z)-O(16,17)); PA(20:4(8Z,11Z,14Z,17Z)/22:5(7Z,10Z,13Z,16Z,19Z)); PA(20:4(8Z,11Z,14Z,17Z)/22:6(4Z,7Z,10Z,12E,16Z,19Z)-OH(14)); PA(20:4(8Z,11Z,14Z,17Z)/22:6(4Z,7Z,10Z,13E,15E,19Z)-OH(17)); PA(20:4(8Z,11Z,14Z,17Z)/22:6(4Z,7Z,10Z,13Z,16Z,19Z)); PA(20:4(8Z,11Z,14Z,17Z)/22:6(4Z,7Z,11E,13Z,15E,19Z)-2OH(10S,17)); PA(20:4(8Z,11Z,14Z,17Z)/22:6(4Z,8Z,10Z,13Z,16Z,19Z)-OH(7)); PA(20:4(8Z,11Z,14Z,17Z)/22:6(5Z,7Z,10Z,13Z,16Z,19Z)-OH(4)); PA(20:4(8Z,11Z,14Z,17Z)/22:6(5Z,8E,10Z,13Z,15E,19Z)-2OH(7S, 17S)); PA(20:4(8Z,11Z,14Z,17Z)/24:0); PA(20:4(8Z,11Z,14Z,17Z)/24:1(15Z)); PA(20:4(8Z,11Z,14Z,17Z)/5-iso PGF2VI); PA(20:4(8Z,11Z,14Z,17Z)/6 keto-PGF1alpha); PA(20:4(8Z,11Z,14Z,17Z)/LTE4); PA(20:4(8Z,11Z,14Z,17Z)/PGD1); PA(20:4(8Z,11Z,14Z,17Z)/PGD2); PA(20:4(8Z,11Z,14Z,17Z)/PGE1); PA(20:4(8Z,11Z,14Z,17Z)/PGE2); PA(20:4(8Z,11Z,14Z,17Z)/PGF1alpha); PA(20:4(8Z,11Z,14Z,17Z)/PGF2alpha); PA(20:4(8Z,11Z,14Z,17Z)/PGJ2); PA(20:4(8Z,11Z,14Z,17Z)/TXB2); PA(20:5(5Z,8Z,10E,14Z,17Z)-OH(12)/10:0); PA(20:5(5Z,8Z,10E,14Z,17Z)-OH(12)/12:0); PA(20:5(5Z,8Z,10E,14Z,17Z)-OH(12)/13:0); PA(20:5(5Z,8Z,10E,14Z,17Z)-OH(12)/14:0); PA(20:5(5Z,8Z,10E,14Z,17Z)-OH(12)/14:1(9Z)); PA(20:5(5Z,8Z,10E,14Z,17Z)-OH(12)/15:0); PA(20:5(5Z,8Z,10E,14Z,17Z)-OH(12)/16:0); PA(20:5(5Z,8Z,10E,14Z,17Z)-OH(12)/16:1(9Z)); PA(20:5(5Z,8Z,10E,14Z,17Z)-OH(12)/17:0); PA(20:5(5Z,8Z,10E,14Z,17Z)-OH(12)/18:0); PA(20:5(5Z,8Z,10E,14Z,17Z)-OH(12)/18:1(11Z)); PA(20:5(5Z,8Z,10E,14Z,17Z)-OH(12)/18:1(9Z)); PA(20:5(5Z,8Z,10E,14Z,17Z)-OH(12)/18:2(9Z,11Z)); PA(20:5(5Z,8Z,10E,14Z,17Z)-OH(12)/18:2(9Z,12Z)); PA(20:5(5Z,8Z,10E,14Z,17Z)-OH(12)/18:3(6Z,9Z,12Z)); PA(20:5(5Z,8Z,10E,14Z,17Z)-OH(12)/18:3(9Z,12Z,15Z)); PA(20:5(5Z,8Z,10E,14Z,17Z)-OH(12)/18:4(6Z,9Z,12Z,15Z)); PA(20:5(5Z,8Z,10E,14Z,17Z)-OH(12)/19:0); PA(20:5(5Z,8Z,10E,14Z,17Z)-OH(12)/19:2(10Z,13Z)); PA(20:5(5Z,8Z,10E,14Z,17Z)-OH(12)/20:0); PA(20:5(5Z,8Z,10E,14Z,17Z)-OH(12)/20:1(11Z)); PA(20:5(5Z,8Z,10E,14Z,17Z)-OH(12)/20:2(11Z,14Z)); PA(20:5(5Z,8Z,10E,14Z,17Z)-OH(12)/20:3(5Z,8Z,11Z)); PA(20:5(5Z,8Z,10E,14Z,17Z)-OH(12)/20:3(8Z,11Z,14Z)); PA(20:5(5Z,8Z,10E,14Z,17Z)-OH(12)/20:4(5Z,8Z,11Z,14Z)); PA(20:5(5Z,8Z,10E,14Z,17Z)-OH(12)/20:4(8Z,11Z,14Z,17Z)); PA(20:5(5Z,8Z,10E,14Z,17Z)-OH(12)/20:5(5Z,8Z,11Z,14Z,17Z)); PA(20:5(5Z,8Z,10E,14Z,17Z)-OH(12)/21:0); PA(20:5(5Z,8Z,10E,14Z,17Z)-OH(12)/22:0); PA(20:5(5Z,8Z,10E,14Z,17Z)-OH(12)/22:1(13Z)); PA(20:5(5Z,8Z,10E,14Z,17Z)-OH(12)/22:2(13Z,16Z)); PA(20:5(5Z,8Z,10E,14Z,17Z)-OH(12)/22:4(7Z,10Z,13Z,16Z)); PA(20:5(5Z,8Z,10E,14Z,17Z)-OH(12)/22:5(4Z,7Z,10Z,13Z,16Z)); PA(20:5(5Z,8Z,10E,14Z,17Z)-OH(12)/22:5(7Z,10Z,13Z,16Z,19Z)); PA(20:5(5Z,8Z,10E,14Z,17Z)-OH(12)/22:6(4Z,7Z,10Z,13Z,16Z,19Z)); PA(20:5(5Z,8Z,10E,14Z,17Z)-OH(12)/24:0); PA(20:5(5Z,8Z,10E,14Z,17Z)-OH(12)/24:1(15Z)); PA(20:5(5Z,8Z,10E,14Z,17Z)-OH(12)/2:0); PA(20:5(5Z,8Z,10E,14Z,17Z)-OH(12)/8:0); PA(20:5(5Z,8Z,10E,14Z,17Z)-OH(12)/a-13:0); PA(20:5(5Z,8Z,10E,14Z,17Z)-OH(12)/a-15:0); PA(20:5(5Z,8Z,10E,14Z,17Z)-OH(12)/a-17:0); PA(20:5(5Z,8Z,10E,14Z,17Z)-OH(12)/a-21:0); PA(20:5(5Z,8Z,10E,14Z,17Z)-OH(12)/a-25:0); PA(20:5(5Z,8Z,10E,14Z,17Z)-OH(12)/i-12:0); PA(20:5(5Z,8Z,10E,14Z,17Z)-OH(12)/i-13:0); PA(20:5(5Z,8Z,10E,14Z,17Z)-OH(12)/i-14:0); PA(20:5(5Z,8Z,10E,14Z,17Z)-OH(12)/i-15:0); PA(20:5(5Z,8Z,10E,14Z,17Z)-OH(12)/i-16:0); PA(20:5(5Z,8Z,10E,14Z,17Z)-OH(12)/i-17:0); PA(20:5(5Z,8Z,10E,14Z,17Z)-OH(12)/i-18:0); PA(20:5(5Z,8Z,10E,14Z,17Z)-OH(12)/i-19:0); PA(20:5(5Z,8Z,10E,14Z,17Z)-OH(12)/i-20:0); PA(20:5(5Z,8Z,10E,14Z,17Z)-OH(12)/i-21:0); PA(20:5(5Z,8Z,10E,14Z,17Z)-OH(12)/i-22:0); PA(20:5(5Z,8Z,10E,14Z,17Z)-OH(12)/i-24:0); PA(20:5(5Z,8Z,10E,14Z,17Z)-OH(12)/P-16:0); PA(20:5(5Z,8Z,11Z,14Z,16E)-OH(18)/10:0); PA(20:5(5Z,8Z,11Z,14Z,16E)-OH(18)/12:0); PA(20:5(5Z,8Z,11Z,14Z,16E)-OH(18)/13:0); PA(20:5(5Z,8Z,11Z,14Z,16E)-OH(18)/14:0); PA(20:5(5Z,8Z,11Z,14Z,16E)-OH(18)/14:1(9Z)); PA(20:5(5Z,8Z,11Z,14Z,16E)-OH(18)/15:0)

Protein: Phospholipase DDHD1 (gene DDHD1, UniProt Q8NEL9, HMDBP00527, locus 14q21); also called DDHD domain-containing protein 1, PA-PLA1, Phosphatidic acid-preferring phospholipase A1 homolog (part 6 of 11)